One subsystem of AGORA2 Cutibacterium acnes J165, a genome-scale metabolic model of Cutibacterium acnes J165, version 2.01: 21 reactions and 27 genes.

1. aldehyde dehydrogenase (aminoacetaldehyde, nad[c]), EC 1.2.1.3
   Aminoacetaldehyde + Water + Nicotinamide adenine dinucleotide <-> Glycine + 2 proton + Nicotinamide adenine dinucleotide - reduced  (cytosol)
   Genes: WP_002516030.1
   MetaNetX MNXR27865

2. (R)-Acetoin racemase
   (R)-Acetoin <-> (S)-Acetoin  (cytosol)
   Genes: HMPREF9207_RS02170 or WP_002516775.1

3. 2-Oxogluterate synthase, EC 1.2.4.2, 1.8.1.4, 2.3.1.61
   Carbon dioxide + Nicotinamide adenine dinucleotide - reduced + Succinyl-CoA -> 2-Oxoglutarate + Coenzyme A + Nicotinamide adenine dinucleotide  (cytosol)
   Genes: HMPREF9207_RS01895 or HMPREF9207_RS01895
   MetaNetX MNXR595

4. alcohol dehydrogenase (glycerol), EC 1.1.1.1
   D-Glyceraldehyde + proton + Nicotinamide adenine dinucleotide - reduced <-> Glycerol + Nicotinamide adenine dinucleotide  (cytosol)
   Genes: WP_002515577.1 or HMPREF9207_RS07005 or HMPREF9207_RS02435 or WP_002516672.1 or HMPREF9207_RS10705 or HMPREF9207_RS04915
   MetaNetX MNXR68334

5. Dihydroxyacetone phosphotransferase, EC 2.7.1.121
   glycerone + Phosphoenolpyruvate -> Dihydroxyacetone phosphate + Pyruvate  (cytosol)
   Genes: HMPREF9207_RS08885 or HMPREF9207_RS08885 or HMPREF9207_RS08890 or HMPREF9207_RS08895
   MetaNetX MNXR1539

6. D-Lactate Dehydrogenase, EC 1.1.1.28
   D-lactate + Nicotinamide adenine dinucleotide <-> proton + Nicotinamide adenine dinucleotide - reduced + Pyruvate  (cytosol)
   Genes: HMPREF9207_RS02450 or HMPREF9207_RS02450
   Rhea 16372; KEGG R00704; MetaNetX MNXR101037

7. pyruvate formate lyase, EC 2.3.1.54
   Coenzyme A + Pyruvate -> Acetyl-CoA + Formate  (cytosol)
   MetaNetX MNXR4175

8. acetaldehyde dehydrogenase (acetylating), EC 1.2.1.10
   Acetaldehyde + Coenzyme A + Nicotinamide adenine dinucleotide <-> Acetyl-CoA + proton + Nicotinamide adenine dinucleotide - reduced  (cytosol)
   MetaNetX MNXR353

9. Acetyl-CoA:carbon-dioxide ligase (ADP-forming), EC 6.4.1.2
   Acetyl-CoA + Carboxybiotin-carboxyl-carrier protein -> Holocarboxylase (biotin covalent bound to Lys residue of apoC) + Malonyl-CoA  (cytosol)
   Genes: HMPREF9207_RS03355 and HMPREF9207_RS03355
   MetaNetX MNXR48676

10. Pyruvate-flavodoxin oxidoreductase (EC 1.2.7.-), EC 1.2.7.1
   Acetyl-CoA + Carbon dioxide + Reduced ferredoxin <-> Coenzyme A + Oxidized ferredoxin + proton + Pyruvate  (cytosol)
   Genes: HMPREF9207_RS06375
   MetaNetX MNXR84837

11. pyruvate oxidase, EC 1.2.2.2
   Water + Pyruvate + Ubiquinone-8 -> Acetate + Carbon dioxide + Ubiquinol-8  (cytosol)
   Genes: HMPREF9207_RS01645
   MetaNetX MNXR55841

12. acetate kinase, EC 2.7.2.1
   Acetate + ATP <-> Acetyl phosphate + ADP  (cytosol)
   MetaNetX MNXR390

13. phosphotransacetylase, EC 2.3.1.8
   Acetyl-CoA + hydrogenphosphate <-> Acetyl phosphate + Coenzyme A  (cytosol)
   MetaNetX MNXR4502

14. Pyrophosphate:acetate phosphotransferase
   Acetate + Diphosphate -> Acetyl phosphate + hydrogenphosphate  (cytosol)
   Genes: WP_002515151.1 or HMPREF9207_RS10090
   MetaNetX MNXR8294

15. pyruvate oxidase, EC 1.2.3.3
   proton + O2 + hydrogenphosphate + Pyruvate -> Acetyl phosphate + Carbon dioxide + Hydrogen peroxide  (cytosol)
   Genes: WP_002516994.1
   MetaNetX MNXR4372

16. D-Lactate dehydrogenase irreversible, EC 1.1.2.4, 1.1.2.5
   2 Ferricytochrome c + D-lactate -> 2 Ferrocytochrome C + 2 proton + Pyruvate  (cytosol)
   Genes: HMPREF9207_RS02450
   MetaNetX MNXR68632

17. S lactate acetaldehyde lyase formate forming
   L-lactate -> Acetaldehyde + Formate  (cytosol)
   Genes: HMPREF9207_RS02090 or HMPREF9207_RS04870 or WP_002516666.1

18. D-lactate dehydrogenase, EC 1.1.2.4
   D-lactate + Ubiquinone-8 -> Pyruvate + Ubiquinol-8  (cytosol)
   Genes: HMPREF9207_RS02450
   MetaNetX MNXR69308

19. L-Lactate dehydrogenase, irreversible
   2 Ferricytochrome c + L-lactate -> 2 Ferrocytochrome C + 2 proton + Pyruvate  (cytosol)
   Genes: WP_002515491.1 or HMPREF9207_RS07060 or HMPREF9207_RS08865 or HMPREF9207_RS08345

20. L-Lactate dehydrogenase (ubiquinone), EC 1.1.2.3
   L-lactate + Ubiquinone-8 -> Pyruvate + Ubiquinol-8  (cytosol)
   Genes: HMPREF9207_RS07060 or HMPREF9207_RS08345 or HMPREF9207_RS08865 or WP_002515491.1
   MetaNetX MNXR55668

21. L-Lactate dehydrogenase (menaquinone), EC 1.1.2.3
   L-lactate + Menaquinone 8 -> Menaquinol 8 + Pyruvate  (cytosol)
   Genes: HMPREF9207_RS08345 or HMPREF9207_RS08865 or HMPREF9207_RS07060 or WP_002515491.1
   MetaNetX MNXR69304

Genes: WP_002516030.1, HMPREF9207_RS03355, HMPREF9207_RS02170, WP_002516775.1, HMPREF9207_RS01895, WP_002515577.1, HMPREF9207_RS07005, HMPREF9207_RS02435, WP_002516672.1, HMPREF9207_RS10705, HMPREF9207_RS04915, HMPREF9207_RS08885, HMPREF9207_RS08890, HMPREF9207_RS08895, HMPREF9207_RS02450, HMPREF9207_RS02090, HMPREF9207_RS04870, WP_002516666.1, WP_002515491.1, HMPREF9207_RS07060, HMPREF9207_RS08865, HMPREF9207_RS08345, HMPREF9207_RS06375, HMPREF9207_RS01645, WP_002515151.1, HMPREF9207_RS10090, WP_002516994.1

Subsystem: Pyruvate metabolism